Transport in an organism or community that the file does not name
Subsystem of iECO111_1330 (pascalaldo/bigg_models_data), a genome-scale metabolic model of an organism or community that the file does not name. It holds 22 reactions and 15 genes.

1. Octadecenoate transport via proton symport
   octadecenoate (n-C18:1) [periplasm] + H+ [periplasm] -> octadecenoate (n-C18:1) [cytosol] + H+ [cytosol]
   Genes: ECO111_3093

2. betaine (glycine betaine) transport in/out via proton symport
   H+ [periplasm] + Glycine betaine [periplasm] <-> Glycine betaine [cytosol] + H+ [cytosol]
   Genes: ECO111_4981

3. Hexadecanoate transport via proton symport
   Hexadecanoate (n-C16:0) [periplasm] + H+ [periplasm] -> H+ [cytosol] + Hexadecanoate (n-C16:0) [cytosol]
   Genes: ECO111_3091

4. 1-deoxy-d-xyluose transport
   1-deoxy-D-xylulose [extracellular space] <-> 1-deoxy-D-xylulose [periplasm]
   Genes: ECO111_0303 or ECO111_1769 or ECO111_2952

5. Chitobiose transport via PTS
   Chitobiose [periplasm] + Phosphoenolpyruvate [cytosol] -> chitobiose-6-phosphate [cytosol] + Pyruvate [cytosol]
   Genes: ECO111_2247 and ECO111_2249 and ECO111_2248 and ECO111_3145 and ECO111_3146 Closed in the default model.

6. Nicotinamide riboside transport
   N-Ribosylnicotinamide [periplasm] -> N-Ribosylnicotinamide [cytosol]
   Genes: ECO111_0761

7. Octadecanoate transport via proton symport
   H+ [periplasm] + octadecanoate (n-C18:0) [periplasm] -> H+ [cytosol] + octadecanoate (n-C18:0) [cytosol]
   Genes: ECO111_3093

8. L-gulonate transport
   L-gulonate [extracellular space] <-> L-gulonate [periplasm]
   Genes: ECO111_0303 or ECO111_1769 or ECO111_2952

9. Tetradecanoate transport via proton symport
   H+ [periplasm] + tetradecanoate (n-C14:0) [periplasm] -> tetradecanoate (n-C14:0) [cytosol] + H+ [cytosol]
   Genes: ECO111_3094

10. Dodecanoate transport via proton symport
   H+ [periplasm] + Dodecanoate (n-C12:0) [periplasm] -> H+ [cytosol] + Dodecanoate (n-C12:0) [cytosol]
   Genes: ECO111_3094

11. myo-inositol transport
   myo-Inositol [periplasm] + H+ [periplasm] -> H+ [cytosol] + myo-Inositol [cytosol]

12. inositol transport in via proton symport
   H+ [extracellular space] + myo-Inositol [extracellular space] <-> H+ [cytosol] + myo-Inositol [cytosol]

13. tricarballylate transport into periplasm
   tricarballylate [extracellular space] -> tricarballylate [periplasm]

14. L-leucine transport in via sodium symport
   Sodium [periplasm] + L-Leucine [periplasm] <-> Sodium [cytosol] + L-Leucine [cytosol]
   Genes: ECO111_0430

15. 4-hydroxy-L-threonine transport
   4-Hydroxy-L-threonine [extracellular space] <-> 4-Hydroxy-L-threonine [periplasm]
   Genes: ECO111_0303 or ECO111_1769 or ECO111_2952

16. S-methylmethionine permease (periplasm)
   H+ [periplasm] + S-Methyl-L-methionine [periplasm] -> S-Methyl-L-methionine [cytosol] + H+ [cytosol]

17. Butyrate transport via proton symport; reversible (periplasm)
   H+ [periplasm] + Butyrate (n-C4:0) [periplasm] <-> Butyrate (n-C4:0) [cytosol] + H+ [cytosol]

18. 5-Dehydro-D-gluconate transport via proton symport; reversible (periplasm)
   H+ [periplasm] + 5-Dehydro-D-gluconate [periplasm] <-> H+ [cytosol] + 5-Dehydro-D-gluconate [cytosol]

19. L-idonate transport via proton symport; reversible (periplasm), EC 3.6.3
   L-Idonate [periplasm] + H+ [periplasm] <-> H+ [cytosol] + L-Idonate [cytosol]

20. D-allose transport via ABC system (periplasm)
   ATP [cytosol] + D-Allose [periplasm] + H2O [cytosol] -> Phosphate [cytosol] + H+ [cytosol] + D-Allose [cytosol] + ADP [cytosol]

21. Indole transport via proton symport; irreversible (periplasm)
   H+ [cytosol] + Indole [cytosol] -> H+ [periplasm] + Indole [periplasm]
   Genes: ECO111_0495

22. acetoacetate transport via proton symport  (periplasm)
   H+ [periplasm] + Acetoacetate [periplasm] <-> Acetoacetate [cytosol] + H+ [cytosol]

Genes: ECO111_3093, ECO111_4981, ECO111_3091, ECO111_0303, ECO111_1769, ECO111_2952, ECO111_2247, ECO111_2249, ECO111_2248, ECO111_3145, ECO111_3146, ECO111_0761, ECO111_3094, ECO111_0430, ECO111_0495